Valine, leucine, and isoleucine metabolism in an organism or community that the file does not name
Subsystem of NP_bin_54_pep (JianfengLiu1/Biohydrogen_GEMs_iMeta), a genome-scale metabolic model of an organism or community that the file does not name. It holds 14 reactions and 11 genes.
The model file names no subsystems; reactions are grouped by the subsystem or pathway that their identifiers have in BiGG, VMH, KEGG or MetaCyc, so a group may be only a fragment of its pathway.

1. Dihydroxy-acid dehydratase (2,3-dihydroxy-3-methylbutanoate), EC 4.2.1.9
   (R)-2,3-Dihydroxy-3-methylbutanoate -> 3-Methyl-2-oxobutanoate + H2O  (cytosol)
   Genes: NP_bin_54_GM001216

2. 2-isopropylmalate synthase, EC 2.3.3.13
   3-Methyl-2-oxobutanoate + Acetyl-CoA + H2O -> 3-Carboxy-3-hydroxy-4-methylpentanoate + CoA + H+  (cytosol)
   Genes: NP_bin_54_GM001024 or NP_bin_54_GM001209

3. 2-isopropylmalate hydratase, EC 4.2.1.33
   2-Isopropylmaleate + H2O <-> 3-Carboxy-3-hydroxy-4-methylpentanoate  (cytosol)
   Genes: NP_bin_54_GM001210 and NP_bin_54_GM001211

4. Valine-pyruvate aminotransferase, EC 2.6.1.66
   3-Methyl-2-oxobutanoate + L-Alanine <-> Pyruvate + L-Valine  (cytosol)
   Genes: NP_bin_54_GM000441

5. 2-aceto-2-hydroxybutanoate synthase, EC 2.2.1.6
   2-Oxobutanoate + H+ + Pyruvate -> (S)-2-Aceto-2-hydroxybutanoate + CO2  (cytosol)
   Genes: NP_bin_54_GM001213 or NP_bin_54_GM001214 or (NP_bin_54_GM001213 and NP_bin_54_GM001214)

6. Ketol-acid reductoisomerase (2-Acetolactate), EC 1.1.1.86
   (S)-2-Aceto-2-hydroxybutanoate + H+ + NADPH <-> (R)-2,3-Dihydroxy-3-methylpentanoate + NADP+  (cytosol)
   Genes: NP_bin_54_GM001215

7. Dihydroxy-acid dehydratase (2,3-dihydroxy-3-methylpentanoate), EC 4.2.1.9
   (R)-2,3-Dihydroxy-3-methylpentanoate -> (S)-3-Methyl-2-oxopentanoate + H2O  (cytosol)
   Genes: NP_bin_54_GM001216

8. Valine dehydrogenase
   H2O + L-Isoleucine + NAD+ <-> (S)-3-Methyl-2-oxopentanoate + H+ + NADH + Ammonium  (cytosol)

9. Acetolactate synthase, EC 2.2.1.6
   H+ + 2 Pyruvate -> (S)-2-Acetolactate + CO2  (cytosol)
   Genes: NP_bin_54_GM001213 or NP_bin_54_GM001214 or (NP_bin_54_GM001213 and NP_bin_54_GM001214)

10. Ketol-acid reductoisomerase (2,3-dihydroxy-3-methylbutanoate), EC 1.1.1.383, 1.1.1.86
   (R)-2,3-Dihydroxy-3-methylbutanoate + NADP+ <-> (S)-2-Acetolactate + H+ + NADPH  (cytosol)
   Genes: NP_bin_54_GM001215

11. 3-isopropylmalate dehydrogenase, EC 1.1.1.85
   3-Carboxy-2-hydroxy-4-methylpentanoate + NAD+ -> 3-Carboxy-4-methyl-2-oxopentanoate + H+ + NADH  (cytosol)
   Genes: NP_bin_54_GM001078 or NP_bin_54_GM001212

12. 2-Oxo-4-methyl-3-carboxypentanoate decarboxylation, EC 1.1.1.85
   3-Carboxy-4-methyl-2-oxopentanoate + H+ -> 4-Methyl-2-oxopentanoate + CO2  (cytosol)
   Genes: NP_bin_54_GM001212 (can also be spontaneous)

13. 3-isopropylmalate dehydratase, EC 4.2.1.33
   3-Carboxy-2-hydroxy-4-methylpentanoate <-> 2-Isopropylmaleate + H2O  (cytosol)
   Genes: NP_bin_54_GM001210 and NP_bin_54_GM001211

14. Isoleucine biosynthesi step i
   2-Oxobutanoate + Hydroxy ethyl Thiamin diphosphate -> (S)-2-Aceto-2-hydroxybutanoate + Thiamine diphosphate  (cytosol)
   Genes: NP_bin_54_GM001213

Genes: NP_bin_54_GM001213, NP_bin_54_GM001214, NP_bin_54_GM001216, NP_bin_54_GM001078, NP_bin_54_GM001212, NP_bin_54_GM001210, NP_bin_54_GM001211, NP_bin_54_GM001024, NP_bin_54_GM001209, NP_bin_54_GM001215, NP_bin_54_GM000441